Styrene degradation in Enterobacteriaceae bacterium (strain FGI 57)
Subsystem of Path2Models BMID000000142321, a genome-scale metabolic model of Enterobacteriaceae bacterium (strain FGI 57). It holds 2 reactions and 1 gene.
The model assigns no subsystems; reactions are grouped by the KEGG pathway of their KEGG reaction, so a group may be only a fragment of its pathway. Arrows are two-way because the pipeline did not curate directions.

reaction | equation | compartment | EC | gene rule | PMID
2-phenylacetamide amidohydrolase | H(+) + H2O + 2-phenylacetamide <=> H(+) + NH4(+) + phenylacetate | intracellular | 3.5.1.4 | D782_1302 | -
R05551 | H2O + acrylamide <=> acrylate + NH4(+) | intracellular | 3.5.1.4, 3.5.1.49 | D782_1302 | -